Methionine Metabolism in an organism or community that the file does not name
Subsystem of P3_B1 (Mvgnu/glyclact), a genome-scale metabolic model of an organism or community that the file does not name. It holds 23 reactions and 15 genes.
The model file names no subsystems; reactions are grouped by the subsystem or pathway that their identifiers have in BiGG, VMH, KEGG or MetaCyc, so a group may be only a fragment of its pathway.

- 1,2-Dihydroxy-5-(methylthio)pent-1-en-3-one + O2 => 4-Methylthio-2-oxobutanoate + Formate + H+ in the cytosol. Acireductone dioxygenase (EC 1.13.11.54), no gene assigned.
- 4-Methylthio-2-oxobutanoate + L-Glutamate <=> 2-Oxoglutarate + H+ + L-Methionine in the cytosol. Methionine transaminase (EC 2.6.1.5, 2.6.1.57), encoded by HABNMBOG_00514.
- ATP + H2O + L-Methionine => S-Adenosyl-L-methionine + Phosphate + Diphosphate in the cytosol. Methionine adenosyltransferase (EC 2.5.1.6), encoded by HABNMBOG_02237.
- S-Adenosyl-L-methionine + L-Homocysteine => S-Adenosyl-L-homocysteine + H+ + L-Methionine in the cytosol. Homocysteine S-methyltransferase (EC 2.1.1.10), encoded by HABNMBOG_01573.
- S-Adenosyl-L-homocysteine + H2O => Adenine + S-Ribosyl-L-homocysteine in the cytosol. S-adenosylhomocysteine nucleosidase (EC 3.2.2.9), encoded by HABNMBOG_02256.
- S-Ribosyl-L-homocysteine => 4,5-dihydroxy-2,3-pentanedione + L-Homocysteine in the cytosol. S-ribosylhomocysteine cleavage enzyme (EC 4.4.1.21), encoded by HABNMBOG_00221.
- 4,5-dihydroxy-2,3-pentanedione => (2R,4S)-2-methyl-2,4-dihydroxydihydrofuran-3-one in the cytosol. 4,5-dihydroxy-2,3-pentanedione cyclization (spontaneous), spontaneous (no gene).
- H2O + (2R,4S)-2-methyl-2,4-dihydroxydihydrofuran-3-one => (2R,4S)-2-methyl-2,3,3,4-tetrahydroxytetrahydrofuran in the cytosol. (2R,4S)-2-methyl-2,3,3,4-tetrahydroxytetrahydrofuran synthesis (spontaneous), spontaneous (no gene).
- 5-Methyltetrahydrofolate + L-Homocysteine => H+ + L-Methionine + 5,6,7,8-Tetrahydrofolate in the cytosol. Methionine synthase (EC 2.1.1.13), encoded by HABNMBOG_02167.
- H2O + L-Methionine => 2-Oxobutanoate + Methanethiol + Ammonium in the cytosol. Methionine g lyase (EC 4.4.1.11), encoded by HABNMBOG_01491.
- Hydrogen peroxide + L-Methionine => H2O + L-Methionine Sulfoxide in the cytosol. Methionine oxidation (spontaneous), spontaneous (no gene).
- L-Methionine Sulfoxide + Reduced thioredoxin => H2O + L-Methionine + Oxidized thioredoxin in the cytosol. L-methionine-S-oxide reductase (EC 1.8.4.13, 1.8.4.14), encoded by HABNMBOG_00299 or HABNMBOG_01109 or HABNMBOG_01991.
- Hydrogen peroxide + L-Methionine => H2O + L-methionine-R-sulfoxide in the cytosol. Methionine oxidation 2 (spontaneous), spontaneous (no gene).
- L-methionine-R-sulfoxide + Reduced thioredoxin => H2O + L-Methionine + Oxidized thioredoxin in the cytosol. L-methionine-R-sulfoxide reductase (EC 1.8.4.14), encoded by HABNMBOG_00299 or HABNMBOG_01991.
- L-Homocysteine + 5 Methyltetrahydropteroyltri L glutamate C25H36N8O12 <=> Tetrahydropteroyltri L glutamate C24H34N8O12 + L-Methionine in the cytosol. MS_1, no gene assigned.
- L-Homocysteine + 5 Methyltetrahydropteroyltri L glutamate C25H36N8O12 => Tetrahydropteroyltri L glutamate C24H34N8O12 + L-Methionine in the cytosol. 5 methyltetrahydropteroyltriglutamate homocysteine S methyltransferase (EC 2.1.1.14), encoded by HABNMBOG_01250 or HABNMBOG_02167.
- Acetyl-CoA + L-Homoserine => O Acetyl L homoserine + CoA in the cytosol. Homoserine O trans acetylase (EC 2.3.1.31), encoded by HABNMBOG_01223.
- O Acetyl L homoserine + Hydrogen sulfide => Acetate + H+ + L-Homocysteine in the cytosol. O acetylhomoserine  thiol  lyase (EC 2.5.1.49), encoded by HABNMBOG_00496.
- O Acetyl L homoserine + L-Cysteine <=> Acetate + L-Cystathionine + H+ in the cytosol. Metb1 (rev) (EC 2.5.1.48), encoded by HABNMBOG_01224.
- L-Cystathionine + H2O => 2-Oxobutanoate + L-Cysteine + Ammonium in the cytosol. Cystathionine g lyase (EC 4.4.1.1), encoded by HABNMBOG_01491.
- L-Cysteine + O-Succinyl-L-homoserine => L-Cystathionine + H+ + Succinate in the cytosol. O-succinylhomoserine lyase (L-cysteine) (EC 2.5.1.48), encoded by HABNMBOG_01224.
- L-Cystathionine + H2O => L-Homocysteine + Ammonium + Pyruvate in the cytosol. Cystathionine b-lyase (EC 4.4.1.8), encoded by HABNMBOG_01225 or HABNMBOG_01491.
- L-Homoserine + Succinyl-CoA => CoA + O-Succinyl-L-homoserine in the cytosol. Homoserine O-succinyltransferase (EC 2.3.1.46), encoded by HABNMBOG_01223.

Genes: HABNMBOG_02256, HABNMBOG_00496, HABNMBOG_00514, HABNMBOG_01491, HABNMBOG_01225, HABNMBOG_01573, HABNMBOG_01223, HABNMBOG_02237, HABNMBOG_01224, HABNMBOG_02167, HABNMBOG_00299, HABNMBOG_01109, HABNMBOG_01991, HABNMBOG_01250, HABNMBOG_00221